Pathway: Sphingolipid metabolism - Paenibacillus sp. 32O-W
KEGG pathway pow00600
Organism: Paenibacillus sp. 32O-W (Prokaryotes > Bacteria > Bacilli > Paenibacillus)
Genes are placed on KEGG's reference pathway by orthology. The organism may not use every step.
Class: Metabolism > Lipid metabolism

[Reactions]
- Digalactosylceramide => Galactosylceramide. Digalactosylceramide + H2O <=> Galactosylceramide + D-Galactose (R04019, EC 3.2.1.22). Catalysed by alpha-galactosidase: IJ21_36240; alpha-galactosidase: IJ21_06940, IJ21_10740, IJ21_10790, IJ21_44870.
- Lactosylceramide => Glucosylceramide. Lactosylceramide + H2O <=> Glucosylceramide + D-Galactose (R03355, EC 3.2.1.23). Catalysed by beta-galactosidase: IJ21_09750, IJ21_10940.
- alpha-D-Galactosyl-(1->4)-beta-D-galactosyl-(1->4)-beta-D-glucosyl-(1<->1)-ceramide => Lactosylceramide. alpha-D-Galactosyl-(1->4)-beta-D-galactosyl-(1->4)-beta-D-glucosyl-(1<->1)-ceramide + H2O <=> D-Galactose + Lactosylceramide (R03618, EC 3.2.1.22). Catalysed by alpha-galactosidase: IJ21_36240; alpha-galactosidase: IJ21_06940, IJ21_10740, IJ21_10790, IJ21_44870.
